A KEGG organism pathway
Organism: Vagococcus penaei (Prokaryotes > Bacteria > Bacilli > Vagococcus)
Genes are placed on KEGG's reference pathway by orthology. The organism may not use every step.

Reactions
- Catechol => 2-Hydroxymuconate semialdehyde. Catechol + Oxygen <=> 2-Hydroxymuconate semialdehyde (R00816, EC 1.13.11.2). Catalysed by catechol 2,3-dioxygenase: BW732_05715, BW732_09100.
- 2-Hydroxymuconate <=> gamma-Oxalocrotonate (R03966, EC 5.3.2.6). Catalysed by 4-oxalocrotonate tautomerase: BW732_03135.
- Acetaldehyde => Acetyl-CoA. Acetaldehyde + CoA + NAD+ <=> Acetyl-CoA + NADH + H+ (R00228, EC 1.2.1.10). Catalysed by acetaldehyde dehydrogenase / alcohol dehydrogenase: BW732_07190, BW732_11090.
- 4-Methylcatechol => 2-Hydroxy-5-methyl-cis,cis-muconic semialdehyde. 4-Methylcatechol + Oxygen <=> 2-Hydroxy-5-methyl-cis,cis-muconic semialdehyde (R05295, EC 1.13.11.2). Catalysed by catechol 2,3-dioxygenase: BW732_05715, BW732_09100.
- 2-Hydroxy-5-methyl-cis,cis-muconate <=> 2-Oxo-5-methyl-cis-muconate (R05389, EC 5.3.2.6). Catalysed by 4-oxalocrotonate tautomerase: BW732_03135.
- 2,3-Dihydroxytoluene => 2-Hydroxy-6-keto-2,4-heptadienoate. 2,3-Dihydroxytoluene + Oxygen <=> 2-Hydroxy-6-keto-2,4-heptadienoate (R04089, EC 1.13.11.2). Catalysed by catechol 2,3-dioxygenase: BW732_05715, BW732_09100.
- 3-Vinylcatechol => 2-Hydroxy-6-oxoocta-2,4,7-trienoate. 3-Vinylcatechol + Oxygen <=> 2-Hydroxy-6-oxoocta-2,4,7-trienoate (R05404, EC 1.13.11.2). Catalysed by catechol 2,3-dioxygenase: BW732_05715, BW732_09100.
- 1-Hydroxymethylnaphthalene => 1-Naphthaldehyde. 1-Hydroxymethylnaphthalene + NAD+ <=> 1-Naphthaldehyde + NADH + H+ (R06917, EC 1.1.1.1). Catalysed by acetaldehyde dehydrogenase / alcohol dehydrogenase: BW732_07190, BW732_11090.
- (2-Naphthyl)methanol => 2-Naphthaldehyde. (2-Naphthyl)methanol + NAD+ <=> 2-Naphthaldehyde + NADH + H+ (R06927, EC 1.1.1.1). Catalysed by acetaldehyde dehydrogenase / alcohol dehydrogenase: BW732_07190, BW732_11090.

The pathway described above: Degradation of aromatic compounds - Vagococcus penaei
KEGG pathway vpi01220
Class: Pathway map
